S45_minglc_871_04-11-2021 (andreas-wagner-uzh/community-assembly-2022): Tryptophan metabolism
Organism: an organism or community that the file does not name
8 reactions.
The model file names no subsystems; reactions are grouped by the subsystem or pathway that their identifiers have in BiGG, VMH, KEGG or MetaCyc, so a group may be only a fragment of its pathway.

reaction | equation | compartment | EC | gene rule | PMID
R00678: L-tryptophan:oxygen 2,3-oxidoreductase (decyclizing) | O2 + L-Tryptophan => N-Formylkynurenine | cytosol | - | - | -
R01959: N-Formyl-L-kynurenine amidohydrolase | H2O + N-Formylkynurenine => for + L-Kynurenine | cytosol | - | - | -
R00987: L-Kynurenine hydrolase | H2O + L-Kynurenine => L-Alanine + anth | cytosol | - | - | -
R01960: L-Kynurenine,NADPH:oxygen oxidoreductase (3-hydroxylating) | NADPH + O2 + H+ + L-Kynurenine => H2O + NADP + 3-Hydroxy-L-kynurenine | cytosol | - | - | -
R02668: 3-Hydroxy-L-kynurenine hydrolase | H2O + 3-Hydroxy-L-kynurenine => L-Alanine + 3-Hydroxyanthranilate | cytosol | - | - | -
R01933: 2-Oxoadipate:lipoamde 2-oxidoreductase(decarboxylating and | NAD + CoA + 2-Oxoadipate => NADH + CO2 + H+ + Glutaryl-CoA | cytosol | - | - | -
R04293: rxn02989 | H2O + quln <=> 2-Amino-3-carboxymuconate semialdehyde | cytosol | - | - | -
R03889: 2-Aminomuconate semialdehyde:NAD+ 6-oxidoreductase | H2O + NAD + 2-Aminomuconate semialdehyde => NADH + H+ + o-Aminomuconate | cytosol | - | - | -